One subsystem of 1262915.0 (lanl/friendlyNets), a genome-scale metabolic model of Phascolarctobacterium sp. CAG:266: 11 reactions and 14 genes.
The model file names no subsystems; reactions are grouped by the subsystem or pathway that their identifiers have in BiGG, VMH, KEGG or MetaCyc, so a group may be only a fragment of its pathway.

1. D-Glyceraldehyde-3-phosphate:NAD+ oxidoreductase(phosphorylating), EC 1.2.1.12, 1.2.1.59
   NAD + Phosphate + Glyceraldehyde3-phosphate <=> 1,3-Bisphospho-D-glycerate + NADH + H+  (cytosol)
   Genes: CDB35924.1

2. ATP:3-phospho-D-glycerate 1-phosphotransferase, EC 2.7.2.3
   ATP + 3-Phosphoglycerate <=> ADP + 1,3-Bisphospho-D-glycerate  (cytosol)
   Genes: CDB35923.1

3. beta-D-Glucose 6-phosphate ketol-isomerase, EC 5.3.1.9
   beta-D-Glucose 6-phosphate <=> D-fructose-6-phosphate  (cytosol)
   Genes: CDB35491.1

4. (S)-Lactate:NAD+ oxidoreductase, EC 1.1.1.27
   NAD + L-Lactate <=> NADH + Pyruvate + H+  (cytosol)
   Genes: CDB35444.1 or CDB35805.1 or CDB35804.1

5. ATP:pyruvate 2-O-phosphotransferase, EC 2.7.1.40
   ATP + Pyruvate => ADP + Phosphoenolpyruvate + H+  (cytosol)
   Genes: CDB35344.1

6. 2-phospho-D-glycerate hydro-lyase (phosphoenolpyruvate-forming), EC 4.2.1.11
   2-Phospho-D-glycerate <=> H2O + Phosphoenolpyruvate  (cytosol)
   Genes: CDB35921.1

7. 2-Phospho-D-glycerate 2,3-phosphomutase, EC 5.4.2.1, 5.4.2.11, 5.4.2.12
   2-Phospho-D-glycerate <=> 3-Phosphoglycerate  (cytosol)
   Genes: CDB35922.1 or CDB34769.1

8. Ethanol:NAD+ oxidoreductase, EC 1.1.1.1, 1.1.1.71
   Ethanol + NAD <=> NADH + H+ + Acetaldehyde  (cytosol)
   Genes: CDB34818.1 or CDB34784.1

9. Acetaldehyde:NAD+ oxidoreductase, EC 1.2.1.3, 1.2.1.5
   H2O + NAD + Acetaldehyde => NADH + Acetate + 2 H+  (cytosol)
   Genes: CDB34551.1

10. Acetaldehyde:NADP+ oxidoreductase, EC 1.2.1.3, 1.2.1.4, 1.2.1.5
   H2O + NADP + Acetaldehyde <=> NADPH + Acetate + 2 H+  (cytosol)
   Genes: CDB34550.1

11. alpha-D-Glucose 1-phosphate 1,6-phosphomutase, EC 5.4.2.2, 5.4.2.5
   Glucose-1-phosphate => D-glucose-6-phosphate  (cytosol)

Subsystem: Glycolysis / Gluconeogenesis